De Novo Triacylglycerol Biosynthesis TG(i-20:0/19:0/i-18:0) (SMP0103840, PW104880)

Organism: Mus musculus
Category: Metabolic
Propagated by homology from PW040997

Steps:
1. NADH + Dihydroxyacetone phosphate + Hydrogen Ion => NAD + Glycerol 3-phosphate; catalysed by Glycerol-3-phosphate dehydrogenase [NAD(+)], cytoplasmic (Gpd1)
2. Isoeicosanoyl-CoA + Glycerol 3-phosphate => Coenzyme A + LPA(i-20:0/0:0); catalysed by Glycerol-3-phosphate acyltransferase 1, mitochondrial (Gpam)
3. Transport: LPA(i-20:0/0:0) [Mitochondrial Outer Membrane] => LPA(i-20:0/0:0) [Endoplasmic Reticulum Membrane]
4. LPA(i-20:0/0:0) + Nonadecanoyl-CoA => Coenzyme A + PA(i-20:0/19:0); catalysed by 1-acyl-sn-glycerol-3-phosphate acyltransferase beta (Agpat2)
5. PA(i-20:0/19:0) + Water => DG(i-20:0/19:0/0:0) + Phosphate; catalysed by Phosphatidate phosphatase LPIN1 (Lpin1)
6. Isooctadecanoyl-CoA + DG(i-20:0/19:0/0:0) => Coenzyme A + TG(i-20:0/19:0/i-18:0); catalysed by Diacylglycerol O-acyltransferase 1 (Dgat1)

Linked pathways:
Glycolysis via Dihydroxyacetone phosphate

Proteins:
Diacylglycerol O-acyltransferase 1 (Dgat1, Q9Z2A7); Glycerol-3-phosphate acyltransferase 1, mitochondrial (Gpam, Q61586); Phosphatidate phosphatase LPIN1 (Lpin1, Q91ZP3); 1-acyl-sn-glycerol-3-phosphate acyltransferase beta (Agpat2, Q8K3K7); Glycerol-3-phosphate dehydrogenase [NAD(+)], cytoplasmic (Gpd1, P13707)

Metabolites:
Coenzyme A; DG(i-20:0/19:0/0:0); Dihydroxyacetone phosphate; Glycerol 3-phosphate; Hydrogen Ion; Isoeicosanoyl-CoA; Isooctadecanoyl-CoA; LPA(i-20:0/0:0); NAD; NADH; Nonadecanoyl-CoA; PA(i-20:0/19:0); Phosphate; TG(i-20:0/19:0/i-18:0); Water

Description:
A triglyceride (TG, triacylglycerol, TAG, or triacylglyceride) is an ester derived from glycerol and three fatty acids. Triglycerides are the main constituents of body fat in humans and other animals, as well as vegetable fat. They are also present in the blood to enable the bidirectional transference of adipose fat and blood glucose from the liver, and are a major component of human skin oils (Wikipedia). De novo biosynthesis of triglycerides is also known as the phosphatidic acid pathway, and it is mainly associated with the liver and adipose tissue. All membrane-localized enzymes are coloured dark green in the image. First, dihydroxyacetone phosphate (or glycerone phosphate) from glycolysis is used by the cytosolic enzyme glycerol-3-phosphate dehydrogenase [NAD(+)] to synthesize sn-glycerol 3-phosphate. Second, the mitochondrial outer membrane enzyme glycerol-3-phosphate acyltransferase esterifies an acyl-group to the sn-1 position of sn-glycerol 3-phosphate to form 1-acyl-sn-glycerol 3-phosphate (lysophosphatidic acid or LPA). The next three steps are localized to the endoplasmic reticulum membrane. The enzyme 1-acyl-sn-glycerol-3-phosphate acyltransferase converts LPA into phosphatidic acid (1,2-diacyl-sn-glycerol 3-phosphate) by esterifying an acyl-group to the sn-2 position of the glycerol backbone. Next, magnesium-dependent phosphatidate phosphatase catalyzes the conversion of phosphatidic acid into diacylglycerol. Last, the enzyme diacylglycerol O-acyltransferase synthesizes triacylglycerol from diacylglycerol and a fatty acyl-CoA.

References:
PMID 8944226